Cell Envelope Biosynthesis in an organism or community that the file does not name
Subsystem of LF_bin_14_pep (JianfengLiu1/Biohydrogen_GEMs_iMeta), a genome-scale metabolic model of an organism or community that the file does not name. It holds 31 reactions and 13 genes.
The model file names no subsystems; reactions are grouped by the subsystem or pathway that their identifiers have in BiGG, VMH, KEGG or MetaCyc, so a group may be only a fragment of its pathway.

1. D-alanine-D-alanine ligase (reversible) (ALAALAr), EC 6.3.2.4
   2 D-Alanine + ATP ⇌ ADP + D-Alanyl-D-alanine + H+ + Phosphate  (cytosol)
   Genes: LF_bin_14_GM000117
   Rhea 11224, 11225; KEGG R01150; MetaNetX MNXR95678

2. UDP-N-acetylmuramoyl-L-alanyl-D-glutamyl-meso-2,6-diaminopimeloyl-D-alanyl-D-alanine synthetase (UGMDDS), EC 6.3.2.10
   D-Alanyl-D-alanine + ATP + UDP-N-acetylmuramoyl-L-alanyl-D-gamma-glutamyl-meso-2,6-diaminopimelate → ADP + H+ + Phosphate + UDP-N-acetylmuramoyl-L-alanyl-D-glutamyl-meso-2,6-diaminopimeloyl-D-alanyl-D-alanine  (cytosol)
   Genes: LF_bin_14_GM000514
   MetaNetX MNXR105094

3. Phospho-N-acetylmuramoyl-pentapeptide-transferase (meso-2,6-diaminopimelate) (PAPPT3), EC 2.7.8.13
   Undecaprenyl phosphate + UDP-N-acetylmuramoyl-L-alanyl-D-glutamyl-meso-2,6-diaminopimeloyl-D-alanyl-D-alanine → Undecaprenyl-diphospho-N-acetylmuramoyl-L-alanyl-D-glutamyl-meso-2,6-diaminopimeloyl-D-alanyl-D-alanine + UMP  (cytosol)
   Genes: LF_bin_14_GM000515
   MetaNetX MNXR102373

4. UDP-N-acetylglucosamine-N-acetylmuramyl-(pentapeptide)pyrophosphoryl-undecaprenol N-acetylglucosamine transferase (UAGPT3), EC 2.4.1.227
   UDP-N-acetyl-D-glucosamine + Undecaprenyl-diphospho-N-acetylmuramoyl-L-alanyl-D-glutamyl-meso-2,6-diaminopimeloyl-D-alanyl-D-alanine → H+ + Undecaprenyl-diphospho-N-acetylmuramoyl-(N-acetylglucosamine)-L-ala-D-glu-meso-2,6-diaminopimeloyl-D-ala-D-ala + UDP  (cytosol)
   Genes: LF_bin_14_GM000517
   Rhea 31227, 31228; KEGG R05032, R06174; MetaNetX MNXR139325

5. Fatty-acid-CoA ligase (decanoate transport via vectoral Co-A coupling) (FACOAL100t2pp)
   ATP [cytosol] + CoA [cytosol] + Decanoate (n-C10:0) [periplasm] + H+ [periplasm] → AMP [cytosol] + Decanoyl-CoA (n-C10:0CoA) [cytosol] + H+ [cytosol] + Diphosphate [cytosol]
   Genes: LF_bin_14_GM000379
   MetaNetX MNXR99142

6. Fatty-acid-CoA ligase (dodecanoate transport via vectoral Co-A coupling) (FACOAL120t2pp)
   ATP [cytosol] + CoA [cytosol] + Dodecanoate (n-C12:0) [periplasm] + H+ [periplasm] → AMP [cytosol] + Dodecanoyl-CoA (n-C12:0CoA) [cytosol] + H+ [cytosol] + Diphosphate [cytosol]
   Genes: LF_bin_14_GM000379
   MetaNetX MNXR99144

7. Fatty-acid-CoA thioesterase (dodecanoate) (FACOAE120), EC 3.1.2.2
   Dodecanoyl-CoA (n-C12:0CoA) + H2O → CoA + Dodecanoate (n-C12:0) + H+  (cytosol)
   MetaNetX MNXR99128

8. Acyl-[acyl-carrier-protein] synthetase  (n-C12:0) (AACPS7), EC 6.2.1.
   Acyl carrier protein + ATP + Dodecanoate (n-C12:0) → AMP + Dodecanoyl-ACP (n-C12:0ACP) + Diphosphate  (cytosol)
   MetaNetX MNXR95146

9. Fatty-acid-CoA ligase (tetradecanoate transport via vectoral Co-A coupling) (FACOAL140t2pp)
   ATP [cytosol] + CoA [cytosol] + H+ [periplasm] + Tetradecanoate (n-C14:0) [periplasm] → AMP [cytosol] + H+ [cytosol] + Diphosphate [cytosol] + Tetradecanoyl-CoA (n-C14:0CoA) [cytosol]
   Genes: LF_bin_14_GM000379
   MetaNetX MNXR99147

10. Fatty-acid-CoA thioesterase (tetradecanoate) (FACOAE140), EC 3.1.2.2
   H2O + Tetradecanoyl-CoA (n-C14:0CoA) → CoA + H+ + Tetradecanoate (n-C14:0)  (cytosol)
   MetaNetX MNXR99129

11. Fatty-acid-CoA ligase (tetradecenoate transport via vectoral Co-A coupling) (FACOAL141t2pp)
   ATP [cytosol] + CoA [cytosol] + H+ [periplasm] + Tetradecenoate (n-C14:1) [periplasm] → AMP [cytosol] + H+ [cytosol] + Diphosphate [cytosol] + Tetradecenoyl-CoA (n-C14:1CoA) [cytosol]
   Genes: LF_bin_14_GM000379
   MetaNetX MNXR99149

12. Fatty-acid-CoA thioesterase (tetradecenoate) (FACOAE141)
   H2O + Tetradecenoyl-CoA (n-C14:1CoA) → CoA + H+ + Tetradecenoate (n-C14:1)  (cytosol)
   MetaNetX MNXR99130

13. Fatty-acid-CoA ligase (hexadecanoate transport via vectoral Co-A coupling) (FACOAL160t2pp)
   ATP [cytosol] + CoA [cytosol] + H+ [periplasm] + Hexadecanoate (n-C16:0) [periplasm] → AMP [cytosol] + H+ [cytosol] + Palmitoyl-CoA (n-C16:0CoA) [cytosol] + Diphosphate [cytosol]
   Genes: LF_bin_14_GM000379
   Rhea 51716, 51717; MetaNetX MNXR99155

14. Fatty-acid-CoA thioesterase (hexadecanoate) (FACOAE160), EC 3.1.2.2, 3.1.2.22
   H2O + Palmitoyl-CoA (n-C16:0CoA) → CoA + H+ + Hexadecanoate (n-C16:0)  (cytosol)
   Rhea 16645, 16646; KEGG R01274; MetaNetX MNXR99131

15. Fatty-acid-CoA ligase (hexadecenoate transport via vectoral Co-A coupling) (FACOAL161t2pp)
   ATP [cytosol] + CoA [cytosol] + H+ [periplasm] + Hexadecenoate (n-C16:1) [periplasm] → AMP [cytosol] + H+ [cytosol] + Hexadecenoyl-CoA (n-C16:1CoA) [cytosol] + Diphosphate [cytosol]
   Genes: LF_bin_14_GM000379
   MetaNetX MNXR99158

16. Fatty-acid-CoA thioesterase (hexadecenoate) (FACOAE161)
   H2O + Hexadecenoyl-CoA (n-C16:1CoA) → CoA + H+ + Hexadecenoate (n-C16:1)  (cytosol)
   MetaNetX MNXR99132

17. Fatty-acid-CoA ligase (octadecanoate transport via vectoral Co-A coupling) (FACOAL180t2pp)
   ATP [cytosol] + CoA [cytosol] + H+ [periplasm] + Octadecanoate (n-C18:0) [periplasm] → AMP [cytosol] + H+ [cytosol] + Diphosphate [cytosol] + Stearoyl-CoA (n-C18:0CoA) [cytosol]
   Genes: LF_bin_14_GM000379
   Rhea 51720, 51721; MetaNetX MNXR99167

18. Fatty-acid-CoA ligase (octadecenoate transport via vectoral Co-A coupling) (FACOAL181t2pp)
   ATP [cytosol] + CoA [cytosol] + H+ [periplasm] + Octadecenoate (n-C18:1) [periplasm] → AMP [cytosol] + H+ [cytosol] + Octadecenoyl-CoA (n-C18:1CoA) [cytosol] + Diphosphate [cytosol]
   Genes: LF_bin_14_GM000379
   MetaNetX MNXR99173

19. Fatty-acid-CoA thioesterase (octadecenoate) (FACOAE181)
   H2O + Octadecenoyl-CoA (n-C18:1CoA) → CoA + H+ + Octadecenoate (n-C18:1)  (cytosol)
   MetaNetX MNXR99134

20. Fatty-acid-CoA ligase (hexanoate transport via vectoral Co-A coupling) (FACOAL60t2pp)
   ATP [cytosol] + CoA [cytosol] + H+ [periplasm] + Hexanoate (n-C6:0) [periplasm] → AMP [cytosol] + H+ [cytosol] + Hexanoyl-CoA (n-C6:0CoA) [cytosol] + Diphosphate [cytosol]
   Genes: LF_bin_14_GM000379
   MetaNetX MNXR99204

21. Fatty-acid-CoA ligase (octanoate transport via vectoral Co-A coupling) (FACOAL80t2pp)
   ATP [cytosol] + CoA [cytosol] + H+ [periplasm] + Octanoate (n-C8:0) [periplasm] → AMP [cytosol] + H+ [cytosol] + Octanoyl-CoA (n-C8:0CoA) [cytosol] + Diphosphate [cytosol]
   Genes: LF_bin_14_GM000379
   Rhea 51824, 51825; MetaNetX MNXR99206

22. Glucosamine-1-phosphate N-acetyltransferase (G1PACT), EC 2.3.1.157, 2.3.1.4
   Acetyl-CoA + D-Glucosamine 1-phosphate → N-Acetyl-D-glucosamine 1-phosphate + CoA + H+  (cytosol)
   MetaNetX MNXR99841

23. Glutamate racemase (GLUR), EC 5.1.1.3
   D-Glutamate ⇌ L-Glutamate  (cytosol)
   Genes: LF_bin_14_GM000171 or LF_bin_14_GM000560
   Rhea 12813, 12814; KEGG R00260; MetaNetX MNXR100288

24. Phosphoglucosamine mutase (PGAMT), EC 5.4.2.10
   D-Glucosamine 1-phosphate ⇌ D-Glucosamine 6-phosphate  (cytosol)
   Genes: LF_bin_14_GM000071
   Rhea 23424, 23425; KEGG R02060; MetaNetX MNXR102526

25. UDP-N-acetylglucosamine 1-carboxyvinyltransferase (UAGCVT), EC 2.5.1.7
   Phosphoenolpyruvate + UDP-N-acetyl-D-glucosamine → Phosphate + UDP-N-acetyl-3-O-(1-carboxyvinyl)-D-glucosamine  (cytosol)
   Genes: LF_bin_14_GM000466
   Rhea 18681, 18682; KEGG R00660; MetaNetX MNXR105032

26. UDP-N-acetylenolpyruvoylglucosamine reductase (UAPGR), EC 1.3.1.98
   H+ + NADPH + UDP-N-acetyl-3-O-(1-carboxyvinyl)-D-glucosamine → NADP+ + UDP-N-acetylmuramate  (cytosol)
   Genes: LF_bin_14_GM000656
   Rhea 12248, 12249; KEGG R03192; MetaNetX MNXR141027

27. UDP-N-acetylmuramoyl-L-alanine synthetase (UAMAS), EC 6.3.2.8
   L-Alanine + ATP + UDP-N-acetylmuramate → ADP + H+ + Phosphate + UDP-N-acetylmuramoyl-L-alanine  (cytosol)
   Genes: LF_bin_14_GM000437
   Rhea 23372, 23373; KEGG R03193; MetaNetX MNXR141024

28. UDP-N-acetylmuramoyl-L-alanyl-D-glutamate synthetase (UAMAGS), EC 6.3.2.9
   ATP + D-Glutamate + UDP-N-acetylmuramoyl-L-alanine → ADP + H+ + Phosphate + UDP-N-acetylmuramoyl-L-alanyl-D-glutamate  (cytosol)
   Genes: LF_bin_14_GM000644
   Rhea 16429, 16430; KEGG R02783; MetaNetX MNXR105038

29. UDP-N-acetylmuramoyl-L-alanyl-D-glutamyl-meso-2,6-diaminopimelate synthetase (UAAGDS), EC 6.3.2.13
   Meso-2,6-Diaminoheptanedioate + ATP + UDP-N-acetylmuramoyl-L-alanyl-D-glutamate → ADP + H+ + Phosphate + UDP-N-acetylmuramoyl-L-alanyl-D-gamma-glutamyl-meso-2,6-diaminopimelate  (cytosol)
   Genes: LF_bin_14_GM000695
   MetaNetX MNXR105013

30. Undecaprenyl-diphosphatase (UDCPDP)
   H2O + Undecaprenyl diphosphate → H+ + Phosphate + Undecaprenyl phosphate  (cytosol)
   Rhea 17069, 17070; MetaNetX MNXR105042

Boundary reactions, extracellular space, leaves the system: Undecaprenyl phosphate.